One subsystem of Skeletal Muscle ['T1(81405)'] (ACabbia/tissueModels-distance), a genome-scale metabolic model of an organism or community that the file does not name: 9 reactions and 10 genes.
The model file names no subsystems; reactions are grouped by the subsystem or pathway that their identifiers have in BiGG, VMH, KEGG or MetaCyc, so a group may be only a fragment of its pathway.

reaction | equation | compartment | EC | gene rule | PMID
phosphoribosylaminoimidazolecarboxamide formyltransferase | 10-formyltetrahydrofolate(2-) + 5-amino-1-(5-phospho-D-ribosyl)imidazole-4-carboxamide(2-) ⇌ 5-formamido-1-(5-phospho-D-ribosyl)imidazole-4-carboxamide(2-) + (6S)-5,6,7,8-tetrahydrofolate(2-) | cytoplasm | 2.1.2.3 | HGNC:794 | -
IMP cyclohydrolase | water + IMP(2-) ⇌ 5-formamido-1-(5-phospho-D-ribosyl)imidazole-4-carboxamide(2-) | cytoplasm | 2.1.2.3, 3.5.4.10 | HGNC:794 | -
phosphoribosylglycinamide formyltransferase | 10-formyltetrahydrofolate(2-) + N(1)-(5-phospho-D-ribosyl)glycinamide(1-) ⇌ N(2)-formyl-N(1)-(5-phospho-D-ribosyl)glycinamide(2-) + proton + (6S)-5,6,7,8-tetrahydrofolate(2-) | cytoplasm | 2.1.2.2 | HGNC:4163 | -
phosphoribosylformylglycinamidine synthase | ATP(4-) + N(2)-formyl-N(1)-(5-phospho-D-ribosyl)glycinamide(2-) + L-glutamine + water → ADP(3-) + 2-formamido-N(1)-(5-O-phosphonato-D-ribosyl)acetamidine + L-glutamate(1-) + proton + hydrogenphosphate | cytoplasm | 6.3.5.3 | HGNC:8863 | -
phosphoribosylglycinamide synthase | ATP(4-) + glycine + 5-phospho-beta-D-ribosylaminium(1-) ⇌ ADP(3-) + N(1)-(5-phospho-D-ribosyl)glycinamide(1-) + proton + hydrogenphosphate | cytoplasm | 6.3.4.13 | HGNC:4163 | -
glutamine phosphoribosyldiphosphate amidotransferase | L-glutamine + water + 5-O-phosphonato-alpha-D-ribofuranosyl diphosphate(5-) → L-glutamate(1-) + diphosphate(3-) + 5-phospho-beta-D-ribosylaminium(1-) | cytoplasm | 2.4.2.14 | HGNC:9238 | -
GMP reductase | GMP(2-) + 2 proton + NADPH(4-) → IMP(2-) + NADP(3-) + ammonium | cytoplasm | 1.7.1.7 | HGNC:4376 or HGNC:4377 or HGNC:4377 or HGNC:4377 | -
adenylosuccinate synthase | L-aspartate(1-) + GTP(4-) + IMP(2-) → N(6)-(1,2-dicarboxylatoethyl)-AMP(4-) + GDP(3-) + 2 proton + hydrogenphosphate | cytoplasm | 6.3.4.4 | HGNC:20093 or HGNC:292 | -
IMP dehydrogenase | water + IMP(2-) + NAD(1-) → proton + NADH(2-) + 5'-xanthylate(2-) | cytoplasm | 1.1.1.205 | HGNC:6052 or HGNC:6053 | -

Subsystem: Purine and Pyrimidine Biosynthesis